326523.5 (emmamglass/ProbioticsAndWomensHealth): Fatty acid biosynthesis
Organism: Neisseria zoodegmatis
41 reactions and 23 genes.
The model file names no subsystems; reactions are grouped by the subsystem or pathway that their identifiers have in BiGG, VMH, KEGG or MetaCyc, so a group may be only a fragment of its pathway.
Identifiers like nzo:SAMEA4504057_0424 are KEGG genes, often of other species, which seem to stand in for this genome's matching genes.

1. ACCOACr, EC 6.4.1.2
   Acetyl-CoA + ATP + H2CO3 => Malonyl-CoA + ADP + Phosphate + H+  (cytosol)
   Genes: nzo:SAMEA4504057_0424 or nzo:SAMEA4504057_1572 or nzo:SAMEA4504057_0423 or nzo:SAMEA4504057_0710

2. FabD, EC 2.3.1.39, 2.3.1.85, 2.3.1.86
   H+ + Malonyl-CoA + ACP <=> CoA + Malonyl-acyl-carrierprotein-  (cytosol)
   Genes: nzo:SAMEA4504057_0892 or nzo:SAMEA4504057_1586

3. 3-oxo-hexanoyl-[acyl-carrier protein] synthase, EC 2.3.1.179, 2.3.1.180, 2.3.1.41
   Butyryl-ACP + Malonyl-acyl-carrierprotein- <=> CO2 + 3-Oxohexanoyl-[acp] + ACP  (cytosol)
   Genes: lsd:EMK97_15345 or aok:A3BBH6_12050 or mfla:GO485_08230 or nzo:SAMEA4504057_1275 or nzo:SAMEA4504057_1214 or dvn:HQ394_00695 or nzo:SAMEA4504057_0575 or nzo:SAMEA4504057_1405

4. 3-Hydroxyhexanoyl-[Acyl-Carrier Protein] Reductase, EC 1.1.1.100, 2.3.1.85, 2.3.1.86
   D-3-Hydroxyhexanoyl-[acp] + NADP <=> 3-Oxohexanoyl-[acp] + NADPH  (cytosol)
   Genes: rhh:E0Z06_10280 or nzo:SAMEA4504057_1805 or dwd:DSCW_59070 or nzo:SAMEA4504057_1817 or nzo:SAMEA4504057_1406

5. 3-oxoacyl-[acyl-carrier-protein] synthase, EC 2.3.1.179, 2.3.1.180, 2.3.1.41
   Myristoyl-ACP + Malonyl-acyl-carrierprotein- <=> CO2 + 3-oxohexadecanoyl-acp + ACP  (cytosol)
   Genes: lsd:EMK97_15345 or aok:A3BBH6_12050 or mfla:GO485_08230 or nzo:SAMEA4504057_1275 or nzo:SAMEA4504057_1214 or dvn:HQ394_00695 or nzo:SAMEA4504057_0575 or nzo:SAMEA4504057_1405

6. (3R)-3-Hydroxypalmitoyl-[acyl-carrier-protein]:NADP+ oxidoreductase, EC 1.1.1.100, 2.3.1.85, 2.3.1.86
   R-3-hydroxypalmitoyl-acyl-carrierprotein- + NADP + 2 H+ <=> 3-oxohexadecanoyl-acp + NADPH  (cytosol)
   Genes: rhh:E0Z06_10280 or nzo:SAMEA4504057_1805 or dwd:DSCW_59070 or nzo:SAMEA4504057_1817 or nzo:SAMEA4504057_1406

7. 3-oxo-decanoyl-[acyl-carrier protein] synthase, EC 2.3.1.179, 2.3.1.180, 2.3.1.41
   Octanoyl-ACP + Malonyl-acyl-carrierprotein- <=> CO2 + 3-oxodecanoyl-acp + ACP  (cytosol)
   Genes: lsd:EMK97_15345 or aok:A3BBH6_12050 or mfla:GO485_08230 or nzo:SAMEA4504057_1275 or nzo:SAMEA4504057_1214 or dvn:HQ394_00695 or nzo:SAMEA4504057_0575 or nzo:SAMEA4504057_1405

8. (3R)-3-Hydroxydecanoyl-[acyl-carrier-protein]:NADP+ oxidoreductase, EC 1.1.1.100, 2.3.1.85, 2.3.1.86
   (R)-3-Hydroxydecanoyl-[acyl-carrier protein] + NADP <=> 3-oxodecanoyl-acp + NADPH + H+  (cytosol)
   Genes: rhh:E0Z06_10280 or nzo:SAMEA4504057_1805 or dwd:DSCW_59070 or nzo:SAMEA4504057_1817 or nzo:SAMEA4504057_1406

9. Beta-Ketoacyl-Acp Synthetase, EC 2.3.1.179, 2.3.1.180, 2.3.1.41
   Dodecanoyl-ACP + Malonyl-acyl-carrierprotein- <=> CO2 + 3-oxotetradecanoyl-acp + ACP  (cytosol)
   Genes: lsd:EMK97_15345 or aok:A3BBH6_12050 or mfla:GO485_08230 or nzo:SAMEA4504057_1275 or nzo:SAMEA4504057_1214 or dvn:HQ394_00695 or nzo:SAMEA4504057_0575 or nzo:SAMEA4504057_1405

10. 3-Oxo-Meristoyl-[Acyl-Carrier Protein] Reductase, EC 1.1.1.100, 2.3.1.85, 2.3.1.86
   HMA + NADP <=> 3-oxotetradecanoyl-acp + NADPH  (cytosol)
   Genes: rhh:E0Z06_10280 or nzo:SAMEA4504057_1805 or dwd:DSCW_59070 or nzo:SAMEA4504057_1817 or nzo:SAMEA4504057_1406

11. 3-oxo-octanoyl-[acyl-carrier protein] synthase, EC 2.3.1.179, 2.3.1.180, 2.3.1.41
   Hexanoyl-ACP + H+ + Malonyl-acyl-carrierprotein- <=> CO2 + 3-oxooctanoyl-acp + ACP  (cytosol)
   Genes: lsd:EMK97_15345 or aok:A3BBH6_12050 or mfla:GO485_08230 or nzo:SAMEA4504057_1275 or nzo:SAMEA4504057_1214 or dvn:HQ394_00695 or nzo:SAMEA4504057_0575 or nzo:SAMEA4504057_1405

12. (3R)-3-Hydroxyoctanoyl-[acyl-carrier-protein]:NADP+ oxidoreductase, EC 1.1.1.100, 2.3.1.85, 2.3.1.86
   (R)-3-Hydroxyoctanoyl-[acyl-carrier protein] + NADP <=> 3-oxooctanoyl-acp + NADPH + H+  (cytosol)
   Genes: rhh:E0Z06_10280 or nzo:SAMEA4504057_1805 or dwd:DSCW_59070 or nzo:SAMEA4504057_1817 or nzo:SAMEA4504057_1406

13. Acetoacetyl-[Acyl-Carrier Protein] Synthase, EC 2.3.1.179, 2.3.1.180, 2.3.1.41
   Acetyl-ACP + Malonyl-acyl-carrierprotein- <=> CO2 + Acetoacetyl-ACP + ACP  (cytosol)
   Genes: lsd:EMK97_15345 or aok:A3BBH6_12050 or mfla:GO485_08230 or nzo:SAMEA4504057_1275 or nzo:SAMEA4504057_1214 or dvn:HQ394_00695 or nzo:SAMEA4504057_0575 or nzo:SAMEA4504057_1405

14. (3R)-3-Hydroxybutanoyl-[acyl-carrier protein]:NADP+ oxidoreductase, EC 1.1.1.100, 2.3.1.85, 2.3.1.86
   (R)-3-Hydroxybutanoyl-[acyl-carrier protein] + NADP <=> Acetoacetyl-ACP + NADPH  (cytosol)
   Genes: rhh:E0Z06_10280 or nzo:SAMEA4504057_1805 or dwd:DSCW_59070 or nzo:SAMEA4504057_1817 or nzo:SAMEA4504057_1406

15. 3-oxo-dodecanoyl-[acyl-carrier protein] synthase, EC 2.3.1.179, 2.3.1.180, 2.3.1.41
   Decanoyl-ACP + Malonyl-acyl-carrierprotein- <=> CO2 + 3-oxododecanoyl-acp + ACP  (cytosol)
   Genes: lsd:EMK97_15345 or aok:A3BBH6_12050 or mfla:GO485_08230 or nzo:SAMEA4504057_1275 or nzo:SAMEA4504057_1214 or dvn:HQ394_00695 or nzo:SAMEA4504057_0575 or nzo:SAMEA4504057_1405

16. 3-Oxo-Dodecanoyl-[Acyl-Carrier Protein] Reductase, EC 1.1.1.100, 2.3.1.85, 2.3.1.86
   D-3-Hydroxydodecanoyl-[acp] + NADP <=> 3-oxododecanoyl-acp + NADPH  (cytosol)
   Genes: rhh:E0Z06_10280 or nzo:SAMEA4504057_1805 or dwd:DSCW_59070 or nzo:SAMEA4504057_1817 or nzo:SAMEA4504057_1406

17. 3-Oxoacyl-[Acyl-Carrier-Protein] Synthase Homolog, EC 2.3.1.-, 2.3.1.179, 2.3.1.41
   hexadecanoyl-acp + H+ + Malonyl-acyl-carrierprotein- <=> 3-Oxostearoyl-[acp] + CO2 + ACP  (cytosol)
   Genes: lsd:EMK97_15345 or aok:A3BBH6_12050 or mfla:GO485_08230 or nzo:SAMEA4504057_1275 or nzo:SAMEA4504057_1214 or dvn:HQ394_00695 or nzo:SAMEA4504057_0575 or nzo:SAMEA4504057_1405

18. fatty-acyl-ACP hydrolase, EC 3.1.2.-, 3.1.2.14
   H2O + Decanoyl-ACP <=> H+ + Decanoate + ACP  (cytosol)

19. Oleoyl-[acyl-carrier-protein] hydrolase, EC 2.3.1.85, 3.1.2.14
   H2O + hexadecanoyl-acp <=> Palmitate + ACP  (cytosol)

20. Acyl-Coenzyme A Ligase, EC 6.2.1.3
   Palmitate + ATP + CoA => PPi + AMP + H+ + Palmitoyl-CoA  (cytosol)
   Genes: nzo:SAMEA4504057_0950

21. Fatty-Acid Synthase, EC 2.3.1.85, 2.3.1.86, 4.2.1.58
   (R)-3-Hydroxyoctanoyl-[acyl-carrier protein] <=> (2E)-Octenoyl-[acp] + H2O  (cytosol)
   Genes: nzo:SAMEA4504057_0486 or rgl:CS053_06415

22. Enoyl-[Acyl-Carrier-Protein] Reductase (Nadph) (N-C8:0), EC 1.3.1.10, 1.3.1.39, 2.3.1.85
   NADPH + H+ + (2E)-Octenoyl-[acp] <=> NADP + Octanoyl-ACP  (cytosol)
   Genes: nzo:SAMEA4504057_0907

23. Trans Oct-2-Enoyl-[Acp] Reductase, EC 1.3.1.9, 2.3.1.86
   NAD + Octanoyl-ACP <=> NADH + H+ + (2E)-Octenoyl-[acp]  (cytosol)
   Genes: nzo:SAMEA4504057_0907

24. Fatty-Acid Synthase, EC 2.3.1.85, 2.3.1.86, 4.2.1.58
   D-3-Hydroxyhexanoyl-[acp] <=> (2E)-Hexenoyl-[acp] + H2O  (cytosol)
   Genes: nzo:SAMEA4504057_0486 or rgl:CS053_06415

25. Enoyl-[Acyl-Carrier-Protein] Reductase (Nadph) (N-C6:0), EC 1.3.1.10, 1.3.1.39, 2.3.1.85
   NADPH + H+ + (2E)-Hexenoyl-[acp] <=> NADP + Hexanoyl-ACP  (cytosol)
   Genes: nzo:SAMEA4504057_0907

26. Trans Hex-2-Enoyl-[Acp]-Reductase, EC 1.3.1.9, 2.3.1.86
   NAD + Hexanoyl-ACP <=> NADH + H+ + (2E)-Hexenoyl-[acp]  (cytosol)
   Genes: nzo:SAMEA4504057_0907

27. Fatty-Acid Synthase, EC 2.3.1.85, 2.3.1.86, 4.2.1.58
   (R)-3-Hydroxydecanoyl-[acyl-carrier protein] <=> (2E)-Decenoyl-[acp] + H2O + H+  (cytosol)
   Genes: nzo:SAMEA4504057_0486 or rgl:CS053_06415

28. 2enoyl-acp reductase (c10:0), EC 1.3.1.9, 2.3.1.86
   NAD + Decanoyl-ACP <=> NADH + 2 H+ + (2E)-Decenoyl-[acp]  (cytosol)
   Genes: nzo:SAMEA4504057_0907

29. Enoyl-[Acyl-Carrier-Protein] Reductase (Nadph) (N-C10:0), EC 1.3.1.10, 2.3.1.85
   NADPH + 2 H+ + (2E)-Decenoyl-[acp] <=> NADP + Decanoyl-ACP  (cytosol)
   Genes: nzo:SAMEA4504057_0907

30. Crotonoyl-[Acyl-Carrier-Protein] Hydratase, EC 4.2.1.58
   (R)-3-Hydroxybutanoyl-[acyl-carrier protein] <=> But-2-enoyl-[acyl-carrier protein] + H2O  (cytosol)
   Genes: nzo:SAMEA4504057_0486 or rgl:CS053_06415

31. 2enoyl-acp reductase (c4:0), EC 1.3.1.9, 2.3.1.86
   NAD + Butyryl-ACP <=> NADH + 2 H+ + But-2-enoyl-[acyl-carrier protein]  (cytosol)
   Genes: nzo:SAMEA4504057_0907

32. Enoyl-[Acyl-Carrier-Protein] Reductase (Nadph) (N-C4:0), EC 1.3.1.10
   NADPH + 2 H+ + But-2-enoyl-[acyl-carrier protein] <=> NADP + Butyryl-ACP  (cytosol)
   Genes: nzo:SAMEA4504057_0907

33. Fatty-Acid Synthase, EC 2.3.1.85, 2.3.1.86, 4.2.1.58
   D-3-Hydroxydodecanoyl-[acp] <=> (2E)-Dodecenoyl-[acp] + H2O  (cytosol)
   Genes: nzo:SAMEA4504057_0486 or rgl:CS053_06415

34. Trans Dodec-2-Enoyl-[Acp] Reductase, EC 1.3.1.9, 2.3.1.86
   NAD + Dodecanoyl-ACP <=> NADH + 2 H+ + (2E)-Dodecenoyl-[acp]  (cytosol)
   Genes: nzo:SAMEA4504057_0907

35. Enoyl-[Acyl-Carrier-Protein] Reductase (Nadph) (N-C12:0), EC 1.3.1.10, 1.3.1.39, 2.3.1.85
   NADPH + 2 H+ + (2E)-Dodecenoyl-[acp] <=> NADP + Dodecanoyl-ACP  (cytosol)
   Genes: nzo:SAMEA4504057_0907

36. Fatty-Acid Synthase, EC 2.3.1.85, 2.3.1.86, 4.2.1.59
   HMA <=> (2E)-Tetradecenoyl-[acp] + H2O  (cytosol)
   Genes: nzo:SAMEA4504057_0486 or rgl:CS053_06415

37. C-acyltransferase(decarboxylating, oxoacyl- and enoyl-reducing), EC 1.3.1.9, 2.3.1.86
   NAD + Myristoyl-ACP <=> NADH + 2 H+ + (2E)-Tetradecenoyl-[acp]  (cytosol)
   Genes: nzo:SAMEA4504057_0907

38. C-acyltransferase(decarboxylating, oxoacyl- and enoyl-reducing and, EC 1.3.1.10, 2.3.1.85
   NADP + Myristoyl-ACP <=> NADPH + 2 H+ + (2E)-Tetradecenoyl-[acp]  (cytosol)
   Genes: nzo:SAMEA4504057_0907

39. Fatty-Acid Synthase, EC 2.3.1.85, 2.3.1.86, 4.2.1.61
   2 H+ + R-3-hydroxypalmitoyl-acyl-carrierprotein- <=> (2E)-Hexadecenoyl-[acp] + H2O  (cytosol)
   Genes: nzo:SAMEA4504057_0486 or rgl:CS053_06415

40. Hexadecanoyl-[Acyl-Carrier Protein:Malonyl-Coa, EC 1.3.1.10, 2.3.1.85
   NADPH + H+ + (2E)-Hexadecenoyl-[acp] <=> NADP + hexadecanoyl-acp  (cytosol)
   Genes: nzo:SAMEA4504057_0907

41. 2enoyl-acp reductase (c16:0), EC 1.3.1.9, 2.3.1.86
   NAD + hexadecanoyl-acp <=> NADH + H+ + (2E)-Hexadecenoyl-[acp]  (cytosol)
   Genes: nzo:SAMEA4504057_0907